One subsystem of 2015_10_15_model (marichards/methanococcus), a genome-scale metabolic model of an organism or community that the file does not name: 5 reactions and 5 genes.

1. (2R)-O-phospho-3-sulfolactate sulfo-lyase, EC 4.4.1.19
   Sulfite + Phosphoenolpyruvate → (2R)-Phosphosulfolactate  (cytosol)
   Genes: mmp0273

2. (R)-2-phospho-3-sulfolactate phosphohydrolase, EC 3.1.3.71
   H2O + (2R)-Phosphosulfolactate → H+ + Phosphate + (2R)-3-Sulfolactate  (cytosol)
   Genes: mmp0161

3. (R)-2-hydroxyacid:NAD+ oxidoreductase, EC 1.1.1.272
   NAD + (2R)-3-Sulfolactate ⇌ H+ + NADH + 3-Sulfopyruvate  (cytosol)
   Genes: mmp1133

4. sulfopyruvate carboxy-lyase, EC 4.1.1.79
   H+ + 3-Sulfopyruvate → CO2 + Sulfoacetaldehyde  (cytosol)
   Genes: mmp0411 and mmp1689

5. Coenzyme M synthesis
   H2S + H2 + Sulfoacetaldehyde → H2O + CoM  (cytosol)

Subsystem: Coenzyme M Biosynthesis